Path2Models BMID000000141086: Galactose metabolism
Organism: Thermoanaerobacter pseudethanolicus (strain ATCC 33223 / 39E)
34 reactions and 30 genes.
The model assigns no subsystems; reactions are grouped by the KEGG pathway of their KEGG reaction, so a group may be only a fragment of its pathway. Arrows are two-way because the pipeline did not curate directions.

- alpha-D-glucose 6-phosphate(2-) ⇌ alpha-D-glucose 1-phosphate(2-) in the intracellular. alpha-D-Glucose 1-phosphate 1,6-phosphomutase (EC 5.4.2.10, 5.4.2.2, 5.4.2.5, 5.4.2.6, 5.4.2.8), encoded by Teth39_1557 or MetaCyc_GH4W_1598_MONOMER.
- H(+) + diphosphate(3-) + UDP-D-glucose(2-) ⇌ H(+) + UTP (3-) + alpha-D-glucose 1-phosphate(2-) in the intracellular. UTP:alpha-D-glucose-1-phosphate uridylyltransferase (EC 2.7.7.9), encoded by Teth39_1556 or MetaCyc_GH4W_1597_MONOMER.
- alpha-D-galactose 1-phosphate(2-) + UDP-D-glucose(2-) ⇌ alpha-D-glucose 1-phosphate(2-) + UDP-alpha-D-galactose in the intracellular. UDP-glucose:alpha-D-galactose-1-phosphate uridylyltransferase (EC 2.7.7.12), encoded by Teth39_0602 or Teth39_2003 or MetaCyc_GH4W_623_MONOMER or MetaCyc_GH4W_2056_MONOMER.
- UDP-D-glucose(2-) ⇌ UDP-alpha-D-galactose in the intracellular. UDP-glucose 4-epimerase (EC 5.1.3.2), encoded by Teth39_0604 or MetaCyc_GH4W_625_MONOMER.
- H(+) + diphosphate(3-) + UDP-alpha-D-galactose ⇌ H(+) + UTP (3-) + alpha-D-galactose 1-phosphate(2-) in the intracellular. UTP:alpha-D-galactose-1-phosphate uridylyltransferase (EC 2.7.7.10), encoded by Teth39_0602 or Teth39_2003.
- H(+) + alpha-D-galactose 1-phosphate(2-) + ADP ⇌ ATP + D-galactopyranose in the intracellular. ATP:D-galactose 1-phosphotransferase (EC 2.7.1.6), encoded by Teth39_0603.
- raffinose + D-galactopyranose ⇌ stachyose + H2O in the intracellular. R03634 (EC 3.2.1.22), encoded by Teth39_0610.
- stachyose + H2O ⇌ beta-D-fructofuranose + manninotriose in the intracellular. Stachyose fructohydrolase (EC 3.2.1.26), encoded by Teth39_0628.
- melibiose + D-galactopyranose ⇌ manninotriose + H2O in the intracellular. R05549 (EC 3.2.1.22), encoded by Teth39_0610.
- sucrose + H2O ⇌ beta-D-fructofuranose + D-glucopyranose in the intracellular. sucrose glucohydrolase (EC 3.2.1.10, 3.2.1.20, 3.2.1.26, 3.2.1.48), encoded by Teth39_0006.
- H2O + raffinose ⇌ melibiose + beta-D-fructofuranose in the intracellular. Raffinose fructohydrolase (EC 3.2.1.26), encoded by Teth39_0628.
- melibiose + H2O ⇌ D-glucopyranose + D-galactopyranose in the intracellular. melibiose galactohydrolase (EC 3.2.1.20, 3.2.1.22), encoded by Teth39_0610.
- H2O + raffinose ⇌ sucrose + D-galactopyranose in the intracellular. Raffinose galactohydrolase (EC 3.2.1.22), encoded by Teth39_0610.
- H2O + 3-beta-D-galactosyl-sn-glycerol ⇌ alditol + D-galactopyranose in the intracellular. Galactosylglycerol galactohydrolase (EC 3.2.1.22), encoded by Teth39_0610.
- H2O + Epimelibiose ⇌ D-mannopyranose + D-galactopyranose in the intracellular. Epimelibiose galactohydrolase (EC 3.2.1.22), encoded by Teth39_0610.
- H2O + 1-O-β-D-glucopyranosyl-D-mannitol ⇌ D-glucitol + D-galactopyranose in the intracellular. Melibiitol galactohydrolase (EC 3.2.1.22), encoded by Teth39_0610.
- H2O + alpha-D-galactosyl-(1->3)-1D-myo-inositol ⇌ myo-inositol + D-galactopyranose in the intracellular. 3-O-alpha-D-Galactosyl-1D-myo-inositol galactohydrolase (EC 3.2.1.22), encoded by Teth39_0610.
- H2O + lactose ⇌ D-galactopyranose + alpha-D-glucose in the intracellular. Lactose galactohydrolase (EC 3.2.1.108, 3.2.1.23), encoded by Teth39_0611.
- H(+) + alpha-D-glucose 6-phosphate(2-) + ADP ⇌ ATP + alpha-D-glucose in the intracellular. ATP:alpha-D-glucose 6-phosphotransferase (EC 2.7.1.1, 2.7.1.2), encoded by Teth39_0578 or Teth39_0991 or Teth39_2154.
- H2O + alpha-D-glucose 6-phosphate(2-) ⇌ phosphate + alpha-D-glucose in the intracellular. alpha-D-Glucose 6-phosphate phosphohydrolase (EC 3.1.3.9), encoded by Teth39_0578 or Teth39_0991 or Teth39_2154.
- H2O + galactan ⇌ galactan + D-galactopyranose in the intracellular. Galactan galactohydrolase (EC 3.2.1.23), encoded by Teth39_0611.
- 2 H(+) + D-tagatose 1,6-bisphosphate + UDP ⇌ UTP (3-) + D-tagatofuranose 6-phosphate(2-) in the intracellular. UTP:D-Tagatose 6-phosphate 1-phosphotransferase (EC 2.7.1.11), encoded by Teth39_0494 or Teth39_0683.
- H(+) + D-tagatose 1,6-bisphosphate + ADP ⇌ ATP + D-tagatofuranose 6-phosphate(2-) in the intracellular. ATP:D-tagatose-6-phosphate 1-phosphotransferase (EC 2.7.1.11, 2.7.1.144, 2.7.1.145, 2.7.1.56), encoded by Teth39_0494 or Teth39_0683 or MetaCyc_GH4W_154_MONOMER.
- 2 H(+) + D-tagatose 1,6-bisphosphate + CDP ⇌ CTP(3-) + D-tagatofuranose 6-phosphate(2-) in the intracellular. CTP:D-Tagatose 6-phosphate 1-phosphotransferase (EC 2.7.1.11), encoded by Teth39_0494 or Teth39_0683.
- 2 H(+) + D-tagatose 1,6-bisphosphate + IDP ⇌ ITP(3-) + D-tagatofuranose 6-phosphate(2-) in the intracellular. ITP:D-Tagatose 6-phosphate 1-phosphotransferase (EC 2.7.1.11), encoded by Teth39_0494 or Teth39_0683.
- D-tagatofuranose 6-phosphate(2-) ⇌ D-galactose 6-phosphate in the intracellular. D-Galactose 6-phosphate ketol-isomerase (EC 5.3.1.26), encoded by MetaCyc_GH4W_2158_MONOMER.
- H2O + lactose 6-phosphate ⇌ beta-D-glucose + D-galactose 6-phosphate in the intracellular. Lactose 6-phosphate 6-phosphogalactohydrolase (EC 3.2.1.85), encoded by MetaCyc_GH4W_2107_MONOMER.
- UDP-alpha-D-galactose ⇌ UDP-alpha-D-galactofuranose in the intracellular. UDP-D-galactopyranose furanomutase (EC 5.4.99.9), no gene assigned.
- 2 H(+) + galactitol 1-phosphate + Protein histidine ⇌ galactitol + Protein N(pi)-phospho-L-histidine in the intracellular. Protein-N(pai)-phosphohistidine:sugar N(pai)-phosphotransferase (EC 2.7.1.69), encoded by Teth39_2080 or Teth39_2081.
- D-galactonate ⇌ 2-dehydro-3-deoxy-D-galactonate + H2O in the intracellular. D-Galactonate hydro-lyase (EC 4.2.1.6), encoded by Teth39_2075 or MetaCyc_GH4W_2128_MONOMER.
- H(+) + ADP + 6-phosphonato-2-dehydro-3-deoxy-D-galactate(3-) ⇌ 2-dehydro-3-deoxy-D-galactonate + ATP in the intracellular. ATP:2-dehydro-3-deoxy-galactonokinase (EC 2.7.1.58), no gene assigned.
- H2O + N-acetyl-D-galactosamine 6-phosphate ⇌ acetate + D-galactosamine 6-phosphate in the intracellular. N-acetyl-D-galactosamine 6-phosphate amidohydrolase (EC 3.5.1.25), encoded by MetaCyc_GH4W_2081_MONOMER.
- D-tagatose 1,6-bisphosphate ⇌ D-glyceraldehyde 3-phosphate + glycerone phosphate in the intracellular. D-tagatose 1,6-bisphosphate D-glyceraldehyde-3-phosphate-lyase (glycerone-phosphate-forming) (EC 4.1.2.40), encoded by MetaCyc_GH4W_2168_MONOMER.
- pyruvate + D-glyceraldehyde 3-phosphate ⇌ 6-phosphonato-2-dehydro-3-deoxy-D-galactate(3-) in the intracellular. 2-dehydro-3-deoxy-D-galactonate-6-phosphate D-glyceraldehyde-3-phosphate-lyase (pyruvate-forming) (EC 4.1.2.21), encoded by MetaCyc_GH4W_2126_MONOMER.